De Novo Triacylglycerol Biosynthesis TG(10:0/20:0/a-25:0) (SMP0031858, PW032757)

Organism: Homo sapiens
Category: Metabolite Pathway / Metabolic

Reactions and transport:
1. NADH + Dihydroxyacetone phosphate + Hydrogen Ion => NAD + Glycerol 3-phosphate; catalysed by Glycerol-3-phosphate dehydrogenase [NAD(+)], cytoplasmic (GPD1)
2. Decanoyl-CoA + Glycerol 3-phosphate => Coenzyme A + LPA(10:0/0:0); catalysed by Glycerol-3-phosphate acyltransferase 1, mitochondrial (GPAM)
3. Eicosanoyl-CoA + LPA(10:0/0:0) => Coenzyme A + PA(10:0/20:0); catalysed by 1-acyl-sn-glycerol-3-phosphate acyltransferase alpha (AGPAT1)
4. Water + PA(10:0/20:0) => DG(10:0/20:0/0:0) + Phosphate; catalysed by Phosphatidate phosphatase LPIN1 (LPIN1)
5. DG(10:0/20:0/0:0) + Anteisopentacosanoyl-CoA => Coenzyme A + TG(10:0/20:0/a-25:0); catalysed by Diacylglycerol O-acyltransferase 1 (DGAT1)

Linked pathways:
Glycolysis via Dihydroxyacetone phosphate

Proteins:
Glycerol-3-phosphate acyltransferase 1, mitochondrial (GPAM, Q9HCL2); Glycerol-3-phosphate dehydrogenase [NAD(+)], cytoplasmic (GPD1, P21695); 1-acyl-sn-glycerol-3-phosphate acyltransferase alpha (AGPAT1, Q99943); Diacylglycerol O-acyltransferase 1 (DGAT1, O75907); Phosphatidate phosphatase LPIN1 (LPIN1, Q14693)

Metabolites:
Anteisopentacosanoyl-CoA; Coenzyme A; DG(10:0/20:0/0:0); Decanoyl-CoA; Dihydroxyacetone phosphate; Eicosanoyl-CoA; Glycerol 3-phosphate; Hydrogen Ion; LPA(10:0/0:0); NAD; NADH; PA(10:0/20:0); Phosphate; TG(10:0/20:0/a-25:0); Water

Summary:
A triglyceride (TG, triacylglycerol, TAG, or triacylglyceride) is an ester derived from glycerol and three fatty acids. Triglycerides are the main constituents of body fat in humans and other animals, as well as vegetable fat. They are also present in the blood to enable the bidirectional transference of adipose fat and blood glucose from the liver, and are a major component of human skin oils. (Wikipedia) De novo biosynthesis of triglycerides is also known as the phosphatidic acid pathway, and it is mainly associated with the liver and adipose tissue. All membrane-localized enzymes are coloured dark green in the image. First, dihydroxyacetone phosphate (or glycerone phosphate) from glycolysis is used by the cytosolic enzyme glycerol-3-phosphate dehydrogenase [NAD(+)] to synthesize sn-glycerol 3-phosphate. Second, the mitochondrial outer membrane enzyme glycerol-3-phosphate acyltransferase esterifies an acyl-group to the sn-1 position of sn-glycerol 3-phosphate to form 1-acyl-sn-glycerol 3-phosphate (lysophosphatidic acid or LPA). The next three steps are localized to the endoplasmic reticulum membrane. The enzyme 1-acyl-sn-glycerol-3-phosphate acyltransferase converts LPA into phosphatidic acid (1,2-diacyl-sn-glycerol 3-phosphate) by esterifying an acyl-group to the sn-2 position of the glycerol backbone. Next, magnesium-dependent phosphatidate phosphatase catalyzes the conversion of phosphatidic acid into diacylglycerol. Last, the enzyme diacylglycerol O-acyltransferase synthesizes triacylglycerol from diacylglycerol and a fatty acyl-CoA.

References:
PMID 18238778, PMID 21873652, PMID 16214399, PMID 8944226, PMID 24549054, PMID 7772607, PMID 14702039, PMID 17974005